# Phosphotransferase system (PTS) - Neisseria meningitidis FAM18 (serogroup C)
KEGG pathway nmc02060
Organism: Neisseria meningitidis FAM18 (serogroup C) (Prokaryotes > Bacteria > Betaproteobacteria > Neisseria)
The steps and any description are KEGG's general ones. This genome's genes are matched to them by orthology.
Class: Environmental Information Processing > Membrane transport

## Interactions and regulation (reference wiring, genes placed by orthology)
ptsI activates ptsH by phosphorylation.
ptsH activates NMC2026 [manXa] by phosphorylation.
NMC2026 [manXa] is linked to D-Mannose 6-phosphate (relation type not given).
D-Mannose is linked to NMC2026 [manXa] (relation type not given).
Nitrogen is linked to NMC0689 [ptsN] (relation type not given).

## Genes
ptsH (NMC2025): phosphocarrier protein HPr [K02784]
NMC2026: sugar transport PTS system IIA component [K02793; EC 2.7.1.191]
NMC0689: nitrogen PTS system EIIA component [K02806; EC 2.7.1.-]
ptsI (NMC2024): phosphoenolpyruvate-protein phosphotransferase [K08483; EC 2.7.3.9]
